ABC transporters - Rhodococcus sp. BH4
KEGG pathway rhbh02010
Organism: Rhodococcus sp. BH4 (Prokaryotes > Bacteria > Actinomycetota > Rhodococcus)
Derived from the reference map by orthology, which does not show that the pathway is active here.
Only part of this genome's gene assignments is listed here.
Class: Environmental Information Processing > Membrane transport

## Interactions and regulation (reference wiring, genes placed by orthology)
  Key: -> activation, -| inhibition, => induced expression, =| repressed expression, --- binding, -+- dissociation, ..> indirect effect, -/- lost interaction, ... state change.
  Orthophosphate is linked to pstB (relation type not given)
  Fe3+ is linked to A0W34_31355 [afuA] (relation type not given)
  2-Aminoethylphosphonate is linked to the complex of A0W34_12080 [phnV] + A0W34_12085 [phnU] (relation type not given)
  L-Valine/L-Leucine/L-Isoleucine is linked to the complex of A0W34_21540 [livF] + A0W34_21535 [livH] (relation type not given)
  Phospholipid is linked to A0W34_03575 [mlaD] group (A0W34_03575 [mlaD], A0W34_16075 [mlaD], A0W34_29550 [mlaD], A0W34_29555 [mlaD]) (relation type not given)
  Coelichelin/Fe-enterobactin is linked to the complex of A0W34_01615 [fagD] + A0W34_14825 [fepC] (relation type not given)
  Biotin is linked to A0W34_12965 [bioN] (relation type not given)
  Biotin is linked to A0W34_12680 [ecfT] (relation type not given)

## Genes
  A0W34_21540: ABC transporter ATP-binding protein [K01996]
  A0W34_21535: ABC transporter permease [K01997]
  A0W34_31355: transporter [K02012]
  pstB (A0W34_23205): phosphate ABC transporter ATP-binding protein [K02036; EC 7.3.2.1]
  A0W34_03575: mammalian cell entry protein [K02067]
  A0W34_16075: mammalian cell entry protein [K02067]
  A0W34_29550: mammalian cell entry protein [K02067]
  A0W34_29555: mammalian cell entry protein [K02067]
  A0W34_12080: ABC transporter permease [K11082]
  A0W34_12085: 2-aminoethylphosphonate ABC transporter permease [K11083]
  A0W34_23270: ABC transporter ATP-binding protein [K16012]
  A0W34_12965: cobalt ABC transporter [K16783]
  A0W34_12680: hypothetical protein [K16785]
  A0W34_14825: ABC transporter [K23188; EC 7.2.2.17, 7.2.2.-]
  A0W34_01615: ABC transporter substrate-binding protein [K25286]
